A KEGG organism pathway
Organism: Brumicola nitratireducens (Prokaryotes > Bacteria > other Gammaproteobacteria > Brumicola) (part 4 of 8)
Derived from the reference map by orthology, which does not show that the pathway is active here.

Reaction sequence 43
(2) L-Glutamyl 5-phosphate <=> L-Glutamate 5-semialdehyde. L-Glutamate 5-semialdehyde + Orthophosphate + NADP+ <=> L-Glutamyl 5-phosphate + NADPH + H+ (R03313, EC 1.2.1.41). Catalysed by glutamate-5-semialdehyde dehydrogenase: proA (GNIT_0751), proA (GNIT_3586).
(3) L-Glutamate 5-semialdehyde <=> (S)-1-Pyrroline-5-carboxylate. L-Glutamate 5-semialdehyde <=> (S)-1-Pyrroline-5-carboxylate + H2O (R03314). Non-enzymatic.
(4) (S)-1-Pyrroline-5-carboxylate <=> L-Proline. L-Proline + NADP+ <=> (S)-1-Pyrroline-5-carboxylate + NADPH + H+ (R01251, EC 1.5.1.2). Catalysed by pyrroline-5-carboxylate reductase: GNIT_2746.

Reaction sequence 44
(1) Phosphatidate <=> CDP-diacylglycerol. CTP + Phosphatidate <=> Diphosphate + CDP-diacylglycerol (R01799, EC 2.7.7.41). Catalysed by phosphatidate cytidylyltransferase: cdsA (GNIT_2452).
(2) CDP-diacylglycerol <=> Phosphatidylserine. CDP-diacylglycerol + L-Serine <=> CMP + Phosphatidylserine (R01800, EC 2.7.8.8). Catalysed by CDP-diacylglycerol---serine O-phosphatidyltransferase: GNIT_1131.
(3) Phosphatidylserine <=> Phosphatidylethanolamine. Phosphatidylserine <=> Phosphatidylethanolamine + CO2 (R02055, EC 4.1.1.65). Catalysed by phosphatidylserine decarboxylase: psd (GNIT_2974).

Reaction sequence 45
(1) Carbamoyl phosphate + L-Ornithine <=> L-Citrulline. Carbamoyl phosphate + L-Ornithine <=> Orthophosphate + L-Citrulline (R01398, EC 2.1.3.3). Catalysed by ornithine carbamoyltransferase: argF (GNIT_0481).
(2) L-Citrulline + L-Aspartate <=> N-(L-Arginino)succinate. ATP + L-Citrulline + L-Aspartate <=> AMP + Diphosphate + N-(L-Arginino)succinate (R01954, EC 6.3.4.5). Catalysed by argininosuccinate synthase: argG (GNIT_0480).
(3) N-(L-Arginino)succinate <=> L-Arginine + Fumarate. N-(L-Arginino)succinate <=> Fumarate + L-Arginine (R01086, EC 4.3.2.1). Catalysed by argininosuccinate lyase: argH (GNIT_0479).

Reaction sequence 46
(1) UDP-N-acetyl-alpha-D-glucosamine <=> UDP-2-acetamido-4-dehydro-2,6-dideoxyglucose. UDP-N-acetyl-alpha-D-glucosamine <=> UDP-2-acetamido-4-dehydro-2,6-dideoxyglucose + H2O (R10266, EC 4.2.1.135). Catalysed by UDP-N-acetylglucosamine 4,6-dehydratase: GNIT_2482.
(2) UDP-2-acetamido-4-dehydro-2,6-dideoxyglucose <=> UDP-2-acetamido-2,6-dideoxy-alpha-D-glucose. UDP-2-acetamido-4-dehydro-2,6-dideoxyglucose + NADPH + H+ <=> UDP-2-acetamido-2,6-dideoxy-alpha-D-glucose + NADP+ (R12556, EC 1.1.1.426). Catalysed by UDP-N-acetyl-alpha-D-quinovosamine dehydrogenase: GNIT_2484. Alternatively: UDP-2-acetamido-4-dehydro-2,6-dideoxyglucose + NADH + H+ <=> UDP-2-acetamido-2,6-dideoxy-alpha-D-glucose + NAD+ (R12760, EC 1.1.1.426). Catalysed by UDP-N-acetyl-alpha-D-quinovosamine dehydrogenase: GNIT_2484.

Reaction sequence 47
(1) L-Serine <=> O-Acetyl-L-serine. L-Serine + Acetyl-CoA <=> O-Acetyl-L-serine + CoA (R00586, EC 2.3.1.30). Catalysed by serine O-acetyltransferase: cysE (GNIT_1017).
(2) O-Acetyl-L-serine + Hydrogen sulfide <=> L-Cysteine. O-Acetyl-L-serine + Hydrogen sulfide <=> L-Cysteine + Acetate (R00897, EC 2.5.1.47). Catalysed by cysteine synthase: cysK (GNIT_1906).

Reaction sequence 48 (genes listed for only part of it)
(1) Dimethylallyl diphosphate + Isopentenyl diphosphate <=> Geranyl diphosphate. Dimethylallyl diphosphate + Isopentenyl diphosphate <=> Diphosphate + Geranyl diphosphate (R01658, EC 2.5.1.1). Catalysed by farnesyl diphosphate synthase: ispA (GNIT_1112).
(2) Geranyl diphosphate + Isopentenyl diphosphate <=> trans,trans-Farnesyl diphosphate. Geranyl diphosphate + Isopentenyl diphosphate <=> Diphosphate + trans,trans-Farnesyl diphosphate (R02003, EC 2.5.1.10). Catalysed by farnesyl diphosphate synthase: ispA.
(3) trans,trans-Farnesyl diphosphate + Isopentenyl diphosphate <=> Geranylgeranyl diphosphate. Reaction R02061. No gene is listed for this step.

Reaction sequence 49
(1) L-Glutamate <=> gamma-L-Glutamyl-L-cysteine. ATP + L-Glutamate + L-Cysteine <=> ADP + Orthophosphate + gamma-L-Glutamyl-L-cysteine (R00894, EC 6.3.2.2). Catalysed by glutamate---cysteine ligase: gshA (GNIT_2278); glutamate---cysteine ligase / carboxylate-amine ligase: ybdK (GNIT_0956).
(2) gamma-L-Glutamyl-L-cysteine <=> Glutathione. ATP + gamma-L-Glutamyl-L-cysteine + Glycine <=> ADP + Orthophosphate + Glutathione (R00497, EC 6.3.2.3). Catalysed by glutathione synthase: GNIT_2737.

Reaction sequence 50
(1) Acetyl-CoA <=> Acetyl phosphate. Acetyl-CoA + Orthophosphate <=> CoA + Acetyl phosphate (R00230, EC 2.3.1.8). Catalysed by phosphate acetyltransferase: GNIT_3412.
(2) Acetyl phosphate <=> Acetate. ATP + Acetate <=> ADP + Acetyl phosphate (R00315, EC 2.7.2.1). Catalysed by acetate kinase: GNIT_3413.

Reaction sequence 51
(1) Starch <=> D-Glucose 1-phosphate. Starch + Orthophosphate <=> Amylose + D-Glucose 1-phosphate (R02111, EC 2.4.1.1). Catalysed by glycogen phosphorylase: GNIT_1629; 4-alpha-glucanotransferase: malQ (GNIT_2104); pullulanase: GNIT_2024.
(2) D-Glucose 1-phosphate <=> D-Glucose 6-phosphate (R08639, EC 5.4.2.2). Catalysed by phosphoglucomutase: pgm (GNIT_1628).

Reaction sequence 52
(1) L-Proline <=> (S)-1-Pyrroline-5-carboxylate. L-Proline + Quinone <=> (S)-1-Pyrroline-5-carboxylate + Hydroquinone (R01253, EC 1.5.5.2). Catalysed by RHH-type transcriptional regulator, proline utilization regulon repressor / proline dehydrogenase / delta 1-pyrroline-5-carboxylate dehydrogenase: putA (GNIT_2912).
(2) (S)-1-Pyrroline-5-carboxylate <=> L-Glutamate 5-semialdehyde. L-Glutamate 5-semialdehyde <=> (S)-1-Pyrroline-5-carboxylate + H2O (R03314). Non-enzymatic.
(3) L-Glutamate 5-semialdehyde <=> L-Glutamate. L-Glutamate 5-semialdehyde + NADP+ + H2O <=> L-Glutamate + NADPH + H+ (R13148, EC 1.2.1.88). Catalysed by RHH-type transcriptional regulator, proline utilization regulon repressor / proline dehydrogenase / delta 1-pyrroline-5-carboxylate dehydrogenase: putA.

Reaction sequence 53
(1) UDP-glucose <=> UDP-glucuronate. UDP-glucose + H2O + 2 NAD+ <=> UDP-glucuronate + 2 NADH + 2 H+ (R00286, EC 1.1.1.22). Catalysed by UDPglucose 6-dehydrogenase: ugd (GNIT_2481).
(2) UDP-glucuronate <=> UDP-D-galacturonate (R01385, EC 5.1.3.6). Catalysed by UDP-glucuronate 4-epimerase: GNIT_2523.

Reaction sequence 54
(1) UDP-N-acetyl-alpha-D-glucosamine <=> UDP-N-acetyl-D-mannosamine (R00420, EC 5.1.3.14). Catalysed by UDP-N-acetylglucosamine 2-epimerase (non-hydrolysing): wecB (GNIT_2503).
(2) UDP-N-acetyl-D-mannosamine <=> UDP-N-acetyl-D-mannosaminouronate. UDP-N-acetyl-D-mannosamine + 2 NAD+ + H2O <=> UDP-N-acetyl-D-mannosaminouronate + 2 NADH + 2 H+ (R03317, EC 1.1.1.336). Catalysed by UDP-N-acetyl-D-mannosaminuronic acid dehydrogenase: wecC (GNIT_2502).

Reaction sequence 55 (genes listed for only part of it)
(1) CO2 + D-Ribulose 1,5-bisphosphate <=> 3-Phospho-D-glycerate. Reaction R00024. No gene is listed for this step.
(2) 3-Phospho-D-glycerate <=> 3-Phospho-D-glyceroyl phosphate. Reaction R01512 (GNIT_2728), as in step 7 of reaction sequence 10.
(3) 3-Phospho-D-glyceroyl phosphate <=> D-Glyceraldehyde 3-phosphate. Reaction R01061 (GNIT_2098, GNIT_2105), as in step 6 of reaction sequence 10.
(4) D-Glyceraldehyde 3-phosphate <=> Glycerone phosphate. Reaction R01015 (GNIT_2068), as in step 5 of reaction sequence 10.
(5) D-Glyceraldehyde 3-phosphate + Glycerone phosphate <=> D-Fructose 1,6-bisphosphate. Reaction R01068 (GNIT_2727), as in step 4 of reaction sequence 10.
(6) D-Fructose 1,6-bisphosphate <=> D-Fructose 6-phosphate. Reaction R00762 (GNIT_0317), as in step 8 of reaction sequence 17.
(7) D-Fructose 6-phosphate + D-Glyceraldehyde 3-phosphate <=> D-Erythrose 4-phosphate + D-Xylulose 5-phosphate. Reaction R01067 (GNIT_2730), as in step 8 of reaction sequence 6.
(8) D-Erythrose 4-phosphate + Glycerone phosphate <=> Sedoheptulose 1,7-bisphosphate. Sedoheptulose 1,7-bisphosphate <=> Glycerone phosphate + D-Erythrose 4-phosphate (R01829, EC 4.1.2.13). Catalysed by fructose-bisphosphate aldolase, class I: GNIT_2727.
(9) From the product of step 7: D-Erythrose 4-phosphate + D-Fructose 6-phosphate <=> Sedoheptulose 7-phosphate + D-Glyceraldehyde 3-phosphate. Reaction R08575 (GNIT_2750), as in step 7 of reaction sequence 6.
(10) From the product of step 8: Sedoheptulose 1,7-bisphosphate <=> Sedoheptulose 7-phosphate. Reaction R01845. No gene is listed for this step.
(11) Sedoheptulose 7-phosphate + D-Glyceraldehyde 3-phosphate <=> D-Ribose 5-phosphate + D-Xylulose 5-phosphate. Reaction R01641 (GNIT_2730), as in step 6 of reaction sequence 6.
(12) D-Ribose 5-phosphate <=> D-Ribulose 5-phosphate. Reaction R01056 (rpiA), as in step 5 of reaction sequence 6.
(13) From the product of step 11: D-Xylulose 5-phosphate <=> D-Ribulose 5-phosphate. Reaction R01529 (rpe), as in step 4 of reaction sequence 6.
(14) D-Ribulose 5-phosphate <=> D-Ribulose 1,5-bisphosphate. ATP + D-Ribulose 5-phosphate <=> ADP + D-Ribulose 1,5-bisphosphate (R01523, EC 2.7.1.19). Catalysed by phosphoribulokinase: prkB (GNIT_3460).

Reaction sequence 56 (genes listed for only part of it)
(1) UDP-N-acetyl-alpha-D-glucosamine <=> UDP-3-O-(3-hydroxytetradecanoyl)-N-acetylglucosamine. (3R)-3-Hydroxytetradecanoyl-[acyl-carrier protein] + UDP-N-acetyl-alpha-D-glucosamine <=> Acyl-carrier protein + UDP-3-O-(3-hydroxytetradecanoyl)-N-acetylglucosamine (R04567, EC 2.3.1.129). Catalysed by UDP-N-acetylglucosamine acyltransferase: lpxA (GNIT_2446).
(2) UDP-3-O-(3-hydroxytetradecanoyl)-N-acetylglucosamine <=> UDP-3-O-(3-hydroxytetradecanoyl)-D-glucosamine. UDP-3-O-(3-hydroxytetradecanoyl)-N-acetylglucosamine + H2O <=> UDP-3-O-(3-hydroxytetradecanoyl)-D-glucosamine + Acetate (R04587, EC 3.5.1.108). Catalysed by UDP-3-O-[3-hydroxymyristoyl] N-acetylglucosamine deacetylase: lpxC (GNIT_2690).
(3) UDP-3-O-(3-hydroxytetradecanoyl)-D-glucosamine <=> UDP-2,3-bis(3-hydroxytetradecanoyl)glucosamine. UDP-3-O-(3-hydroxytetradecanoyl)-D-glucosamine + (3R)-3-Hydroxytetradecanoyl-[acyl-carrier protein] <=> UDP-2,3-bis(3-hydroxytetradecanoyl)glucosamine + Acyl-carrier protein (R04550, EC 2.3.1.191). Catalysed by UDP-3-O-[3-hydroxymyristoyl] glucosamine N-acyltransferase: lpxD (GNIT_1101).
(4) UDP-2,3-bis(3-hydroxytetradecanoyl)glucosamine <=> Lipid X. UDP-2,3-bis(3-hydroxytetradecanoyl)glucosamine + H2O <=> UMP + Lipid X (R04549, EC 3.6.1.54). Catalysed by UDP-2,3-diacylglucosamine hydrolase: lpxH (GNIT_1469).
(5) UDP-2,3-bis(3-hydroxytetradecanoyl)glucosamine + Lipid X <=> Lipid A disaccharide. UDP-2,3-bis(3-hydroxytetradecanoyl)glucosamine + Lipid X <=> UDP + Lipid A disaccharide (R04606, EC 2.4.1.182). Catalysed by lipid-A-disaccharide synthase: lpxB (GNIT_2445).
(6) Lipid A disaccharide <=> 2,3,2'3'-Tetrakis(3-hydroxytetradecanoyl)-D-glucosaminyl-1,6-beta-D-glucosamine 1,4'-bisphosphate. ATP + Lipid A disaccharide <=> ADP + 2,3,2'3'-Tetrakis(3-hydroxytetradecanoyl)-D-glucosaminyl-1,6-beta-D-glucosamine 1,4'-bisphosphate (R04657, EC 2.7.1.130). Catalysed by tetraacyldisaccharide 4'-kinase: lpxK (GNIT_2051).
(7) 2,3,2'3'-Tetrakis(3-hydroxytetradecanoyl)-D-glucosaminyl-1,6-beta-D-glucosamine 1,4'-bisphosphate <=> 3-Deoxy-D-manno-octulosonyl-lipid IV(A). 2,3,2'3'-Tetrakis(3-hydroxytetradecanoyl)-D-glucosaminyl-1,6-beta-D-glucosamine 1,4'-bisphosphate + CMP-3-deoxy-D-manno-octulosonate <=> 3-Deoxy-D-manno-octulosonyl-lipid IV(A) + CMP (R04658, EC 2.4.99.12). Catalysed by 3-deoxy-D-manno-octulosonic-acid transferase: GNIT_0382.
(8) 3-Deoxy-D-manno-octulosonyl-lipid IV(A) <=> KDO2-lipid IVA. 3-Deoxy-D-manno-octulosonyl-lipid IV(A) + CMP-3-deoxy-D-manno-octulosonate <=> KDO2-lipid IVA + CMP (R05074, EC 2.4.99.13). Catalysed by 3-deoxy-D-manno-octulosonic-acid transferase: GNIT_0382.
(9) KDO2-lipid IVA <=> Lauroyl-KDO2-lipid IV(A). Dodecanoyl-[acyl-carrier protein] + KDO2-lipid IVA <=> Lauroyl-KDO2-lipid IV(A) + Acyl-carrier protein (R05146, EC 2.3.1.241). Catalysed by Kdo2-lipid IVA lauroyltransferase/acyltransferase: htrB (GNIT_2578).
(10) Lauroyl-KDO2-lipid IV(A) <=> KDO2-lipid A. Reaction R05075. No gene is listed for this step.

Reaction sequence 57 (genes listed for only part of it)
(1) Acetyl-CoA <=> Pyruvate. Reaction R01196 or R10866. No gene is listed for this step.
(2) Pyruvate <=> Phosphoenolpyruvate. ATP + Pyruvate + H2O <=> AMP + Phosphoenolpyruvate + Orthophosphate (R00199, EC 2.7.9.2). Catalysed by pyruvate, water dikinase: GNIT_1617, GNIT_3372.
(3) Phosphoenolpyruvate <=> Oxaloacetate. Orthophosphate + Oxaloacetate <=> H2O + Phosphoenolpyruvate + CO2 (R00345, EC 4.1.1.31). Catalysed by phosphoenolpyruvate carboxylase: ppc (GNIT_0746).
(4) Oxaloacetate <=> (S)-Malate. Reaction R00342 (mdh), as in step 10 of reaction sequence 4.
(5) (S)-Malate <=> Fumarate. Reaction R01082 (fumA, fumC), as in step 9 of reaction sequence 4.
(6) Fumarate <=> Succinate. Reaction R02164 (sdhA, sdhB, sdhC, sdhD), as in step 8 of reaction sequence 4.
(7) Succinate <=> Succinyl-CoA. Reaction R00405 (sucD, sucC), as in step 7 of reaction sequence 4.
(8) Succinyl-CoA <=> 2-Oxoglutarate. Reaction R01197. No gene is listed for this step.
(9) 2-Oxoglutarate <=> Isocitrate. Reaction R00267 (icd), as in step 3 of reaction sequence 4.
(10) Isocitrate <=> cis-Aconitate. Reaction R01900 (acnB, GNIT_2625), as in step 2 of reaction sequence 4.
(11) cis-Aconitate <=> Citrate. Reaction R01325 (acnB, GNIT_2625), as in step 2 of reaction sequence 4.
(12) Citrate <=> (3S)-Citryl-CoA. Reaction R01322. No gene is listed for this step.
(13) (3S)-Citryl-CoA <=> Oxaloacetate + Acetyl-CoA. Reaction R00354. No gene is listed for this step.

Reaction sequence 58 (genes listed for only part of it)
(1) L-Aspartate <=> 4-Phospho-L-aspartate. Reaction R00480 (GNIT_0693, thrA), as in step 1 of reaction sequence 11.
(2) 4-Phospho-L-aspartate <=> L-Aspartate 4-semialdehyde. Reaction R02291 (asd), as in step 2 of reaction sequence 11.
(3) L-Aspartate 4-semialdehyde <=> L-Homoserine. Reaction R01773 (thrA), as in step 3 of reaction sequence 24. Alternatively: Reaction R01775 (thrA), as in step 3 of reaction sequence 24.
(4) L-Homoserine <=> O-Succinyl-L-homoserine. Succinyl-CoA + L-Homoserine <=> CoA + O-Succinyl-L-homoserine (R01777, EC 2.3.1.46). Catalysed by homoserine O-acetyltransferase/O-succinyltransferase: metX (GNIT_0858), metX (GNIT_2182); homoserine O-succinyltransferase/O-acetyltransferase: metA (GNIT_2338).
(5) O-Succinyl-L-homoserine <=> L-Cystathionine. Reaction R03260. No gene is listed for this step.
(6) From the product of step 3: L-Homoserine <=> O-Phospho-L-homoserine. Reaction R01771 (thrB), as in step 4 of reaction sequence 24.
(7) O-Phospho-L-homoserine <=> L-Cystathionine. Reaction R13363. No gene is listed for this step.
(8) L-Cystathionine <=> L-Homocysteine. L-Cystathionine + H2O <=> L-Homocysteine + Ammonia + Pyruvate (R01286, EC 4.4.1.13). Catalysed by cysteine-S-conjugate beta-lyase: patB (GNIT_0573).
(9) L-Homocysteine <=> L-Methionine. 5-Methyltetrahydrofolate + L-Homocysteine <=> Tetrahydrofolate + L-Methionine (R00946, EC 2.1.1.13). Catalysed by 5-methyltetrahydrofolate--homocysteine methyltransferase: metH (GNIT_2335).

Reaction sequence 59 (genes listed for only part of it)
(1) Malonyl-[acyl-carrier protein] <=> Malonyl-[acp] methyl ester. S-Adenosyl-L-methionine + Malonyl-[acyl-carrier protein] <=> S-Adenosyl-L-homocysteine + Malonyl-[acp] methyl ester (R09543, EC 2.1.1.197). Catalysed by malonyl-CoA O-methyltransferase: bioC (GNIT_1353).
(2) Malonyl-[acp] methyl ester <=> 3-Ketoglutaryl-[acp] methyl ester. Malonyl-[acp] methyl ester + Malonyl-[acyl-carrier protein] <=> 3-Ketoglutaryl-[acp] methyl ester + CO2 + Acyl-carrier protein (R10115, EC 2.3.1.179, 2.3.1.41). Catalysed by 3-oxoacyl-[acyl-carrier-protein] synthase I: fabB; 3-oxoacyl-[acyl-carrier-protein] synthase II: fabF.
(3) 3-Ketoglutaryl-[acp] methyl ester <=> 3-Hydroxyglutaryl-[acp] methyl ester. 3-Ketoglutaryl-[acp] methyl ester + NADPH + H+ <=> 3-Hydroxyglutaryl-[acp] methyl ester + NADP+ (R10116, EC 1.1.1.100). Catalysed by 3-oxoacyl-[acyl-carrier protein] reductase: fabG, GNIT_2385.
(4) 3-Hydroxyglutaryl-[acp] methyl ester <=> Enoylglutaryl-[acp] methyl ester. 3-Hydroxyglutaryl-[acp] methyl ester <=> Enoylglutaryl-[acp] methyl ester + H2O (R10117, EC 4.2.1.59). Catalysed by 3-hydroxyacyl-[acyl-carrier-protein] dehydratase: fabZ.
(5) Enoylglutaryl-[acp] methyl ester <=> Glutaryl-[acp] methyl ester. Reaction R10118. No gene is listed for this step.
(6) Glutaryl-[acp] methyl ester <=> 3-Ketopimeloyl-[acp] methyl ester. Glutaryl-[acp] methyl ester + Malonyl-[acyl-carrier protein] <=> 3-Ketopimeloyl-[acp] methyl ester + CO2 + Acyl-carrier protein (R10119, EC 2.3.1.179, 2.3.1.41). Catalysed by 3-oxoacyl-[acyl-carrier-protein] synthase I: fabB; 3-oxoacyl-[acyl-carrier-protein] synthase II: fabF.
(7) 3-Ketopimeloyl-[acp] methyl ester <=> 3-Hydroxypimeloyl-[acp] methyl ester. 3-Ketopimeloyl-[acp] methyl ester + NADPH + H+ <=> 3-Hydroxypimeloyl-[acp] methyl ester + NADP+ (R10120, EC 1.1.1.100). Catalysed by 3-oxoacyl-[acyl-carrier protein] reductase: fabG, GNIT_2385.
(8) 3-Hydroxypimeloyl-[acp] methyl ester <=> Enoylpimeloyl-[acp] methyl ester. 3-Hydroxypimeloyl-[acp] methyl ester <=> Enoylpimeloyl-[acp] methyl ester + H2O (R10121, EC 4.2.1.59). Catalysed by 3-hydroxyacyl-[acyl-carrier-protein] dehydratase: fabZ.
(9) Enoylpimeloyl-[acp] methyl ester <=> Pimeloyl-[acyl-carrier protein] methyl ester. Reaction R10122. No gene is listed for this step.
(10) Pimeloyl-[acyl-carrier protein] methyl ester <=> Pimeloyl-[acyl-carrier protein]. Pimeloyl-[acyl-carrier protein] methyl ester + H2O <=> Pimeloyl-[acyl-carrier protein] + Methanol (R09725, EC 3.1.1.85). Catalysed by pimeloyl-[acyl-carrier protein] methyl ester esterase: bioH (GNIT_3548).

Reaction sequence 60 (genes listed for only part of it)
(1) Chorismate <=> 4-Hydroxybenzoate. 4-Hydroxybenzoate + Pyruvate <=> Chorismate (R01302, EC 4.1.3.40). Catalysed by chorismate lyase: ubiC (GNIT_0068).
(2) 4-Hydroxybenzoate + all-trans-Polyprenyl diphosphate <=> 4-Hydroxy-3-polyprenylbenzoate. all-trans-Polyprenyl diphosphate + 4-Hydroxybenzoate <=> 4-Hydroxy-3-polyprenylbenzoate + Diphosphate (R05000, EC 2.5.1.39). Catalysed by 4-hydroxybenzoate polyprenyltransferase: ubiA (GNIT_0069).
(3) 4-Hydroxy-3-polyprenylbenzoate <=> 2-Polyprenylphenol. Reaction R04985. No gene is listed for this step.
(4) 2-Polyprenylphenol <=> 2-Polyprenyl-6-hydroxyphenol. 2-Polyprenylphenol + NADPH + H+ + Oxygen <=> 2-Polyprenyl-6-hydroxyphenol + NADP+ + H2O (R08768, EC 1.14.13.240). Catalysed by 2-polyprenylphenol 6-hydroxylase: GNIT_2657.
(5) 2-Polyprenyl-6-hydroxyphenol <=> 2-Polyprenyl-6-methoxyphenol. 2-Polyprenyl-6-hydroxyphenol + S-Adenosyl-L-methionine <=> 2-Polyprenyl-6-methoxyphenol + S-Adenosyl-L-homocysteine (R08769, EC 2.1.1.222). Catalysed by 2-polyprenyl-6-hydroxyphenyl methylase / 3-demethylubiquinone-9 3-methyltransferase: ubiG (GNIT_1774), ubiG (GNIT_3129).
(6) 2-Polyprenyl-6-methoxyphenol <=> 2-Methoxy-6-all-trans-polyprenyl-1,4-benzoquinol. Reaction R12658. No gene is listed for this step.
(7) 2-Methoxy-6-all-trans-polyprenyl-1,4-benzoquinol <=> 5-Methoxy-2-methyl-3-(all-trans-polyprenyl)benzene-1,4-diol. S-Adenosyl-L-methionine + 2-Methoxy-6-all-trans-polyprenyl-1,4-benzoquinol <=> S-Adenosyl-L-homocysteine + 5-Methoxy-2-methyl-3-(all-trans-polyprenyl)benzene-1,4-diol (R09737, EC 2.1.1.201). Catalysed by demethylmenaquinone methyltransferase / 2-methoxy-6-polyprenyl-1,4-benzoquinol methylase: ubiE (GNIT_0602).
(8) 5-Methoxy-2-methyl-3-(all-trans-polyprenyl)benzene-1,4-diol <=> 3-Demethylubiquinol. 5-Methoxy-2-methyl-3-(all-trans-polyprenyl)benzene-1,4-diol + Reduced acceptor + Oxygen <=> 3-Demethylubiquinol + Acceptor + H2O (R12067, EC 1.14.99.60). Catalysed by 3-demethoxyubiquinol 3-hydroxylase: ubiF (GNIT_2157).
(9) 3-Demethylubiquinol <=> Ubiquinol. S-Adenosyl-L-methionine + 3-Demethylubiquinol <=> S-Adenosyl-L-homocysteine + Ubiquinol (R12657, EC 2.1.1.64). Catalysed by 2-polyprenyl-6-hydroxyphenyl methylase / 3-demethylubiquinone-9 3-methyltransferase: ubiG.

Reaction sequence 61 (genes listed for only part of it)
(1) GTP <=> Formamidopyrimidine nucleoside triphosphate. Reaction R00428 (folE), as in step 1 of reaction sequence 3.
(2) Formamidopyrimidine nucleoside triphosphate <=> 2,5-Diaminopyrimidine nucleoside triphosphate. Reaction R05046 (folE), as in step 2 of reaction sequence 3.
(3) 2,5-Diaminopyrimidine nucleoside triphosphate <=> 2,5-Diamino-6-(5'-triphosphoryl-3',4'-trihydroxy-2'-oxopentyl)-amino-4-oxopyrimidine. Reaction R05048 (folE), as in step 3 of reaction sequence 3.
(4) 2,5-Diamino-6-(5'-triphosphoryl-3',4'-trihydroxy-2'-oxopentyl)-amino-4-oxopyrimidine <=> 7,8-Dihydroneopterin 3'-triphosphate. Reaction R04639 (folE), as in step 4 of reaction sequence 3.
(5) 7,8-Dihydroneopterin 3'-triphosphate <=> 6-Carboxy-5,6,7,8-tetrahydropterin. Reaction R09959. No gene is listed for this step.
(6) 6-Carboxy-5,6,7,8-tetrahydropterin <=> 7-Carboxy-7-carbaguanine. 6-Carboxy-5,6,7,8-tetrahydropterin <=> 7-Carboxy-7-carbaguanine + Ammonia (R10002, EC 4.3.99.3). Catalysed by 7-carboxy-7-deazaguanine synthase: queE (GNIT_2237).
(7) 7-Carboxy-7-carbaguanine <=> 7-Cyano-7-carbaguanine. 2 ATP + Ammonia + 7-Carboxy-7-carbaguanine <=> 2 AMP + 2 Diphosphate + 7-Cyano-7-carbaguanine (R09978, EC 6.3.4.20). Catalysed by 7-cyano-7-deazaguanine synthase: queC (GNIT_2238).
(8) 7-Cyano-7-carbaguanine <=> 7-Aminomethyl-7-carbaguanine. 7-Aminomethyl-7-carbaguanine + 2 NADP+ <=> 7-Cyano-7-carbaguanine + 2 NADPH + 2 H+ (R07605, EC 1.7.1.13). Catalysed by 7-cyano-7-deazaguanine reductase: queF (GNIT_2474).

Reaction sequence 62
(1) L-Glutamine <=> Carbamoyl phosphate. 2 ATP + L-Glutamine + HCO3- + H2O <=> 2 ADP + Orthophosphate + L-Glutamate + Carbamoyl phosphate (R00575, EC 6.3.5.5). Catalysed by carbamoyl-phosphate synthase large subunit: carB (GNIT_2166); carbamoyl-phosphate synthase small subunit: carA (GNIT_2167).
(2) Carbamoyl phosphate <=> N-Carbamoyl-L-aspartate. Carbamoyl phosphate + L-Aspartate <=> Orthophosphate + N-Carbamoyl-L-aspartate (R01397, EC 2.1.3.2). Catalysed by aspartate carbamoyltransferase catalytic subunit: pyrB (GNIT_0438).
(3) N-Carbamoyl-L-aspartate <=> (S)-Dihydroorotate. (S)-Dihydroorotate + H2O <=> N-Carbamoyl-L-aspartate (R01993, EC 3.5.2.3). Catalysed by dihydroorotase: GNIT_3064.
(4) (S)-Dihydroorotate <=> Orotate. (S)-Dihydroorotate + Quinone <=> Orotate + Hydroquinone (R01868, EC 1.3.5.2). Catalysed by dihydroorotate dehydrogenase: pyrD (GNIT_1880).
(5) Orotate + 5-Phospho-alpha-D-ribose 1-diphosphate <=> Orotidine 5'-phosphate. Orotidine 5'-phosphate + Diphosphate <=> Orotate + 5-Phospho-alpha-D-ribose 1-diphosphate (R01870, EC 2.4.2.10). Catalysed by orotate phosphoribosyltransferase: pyrE (GNIT_3605).
(6) Orotidine 5'-phosphate <=> UMP. Orotidine 5'-phosphate <=> UMP + CO2 (R00965, EC 4.1.1.23). Catalysed by orotidine-5'-phosphate decarboxylase: pyrF (GNIT_1784).

Reaction sequence 63 (genes listed for only part of it)
(1) L-Glutamate <=> N-Acetyl-L-glutamate. Acetyl-CoA + L-Glutamate <=> CoA + N-Acetyl-L-glutamate (R00259, EC 2.3.1.1). Catalysed by amino-acid N-acetyltransferase: argA (GNIT_0478).
(2) N-Acetyl-L-glutamate <=> N-Acetyl-L-glutamate 5-phosphate. ATP + N-Acetyl-L-glutamate <=> ADP + N-Acetyl-L-glutamate 5-phosphate (R02649, EC 2.7.2.8). Catalysed by acetylglutamate kinase: argB (GNIT_0482).
(3) N-Acetyl-L-glutamate 5-phosphate <=> N-Acetyl-L-glutamate 5-semialdehyde. N-Acetyl-L-glutamate 5-semialdehyde + Orthophosphate + NADP+ <=> N-Acetyl-L-glutamate 5-phosphate + NADPH + H+ (R03443, EC 1.2.1.38). Catalysed by N-acetyl-gamma-glutamyl-phosphate reductase: argC (GNIT_0483).
(4) N-Acetyl-L-glutamate 5-semialdehyde <=> N-Acetylornithine. N-Acetylornithine + 2-Oxoglutarate <=> N-Acetyl-L-glutamate 5-semialdehyde + L-Glutamate (R02283, EC 2.6.1.11). Catalysed by acetylornithine/N-succinyldiaminopimelate aminotransferase: argD.
(5) N-Acetylornithine + Carbamoyl phosphate <=> N-Acetyl-L-citrulline. Reaction R07245. No gene is listed for this step.
(6) N-Acetyl-L-citrulline <=> L-Citrulline. Reaction R09107. No gene is listed for this step.
(7) L-Citrulline + L-Aspartate <=> N-(L-Arginino)succinate. Reaction R01954 (argG), as in step 2 of reaction sequence 45.
(8) N-(L-Arginino)succinate <=> L-Arginine + Fumarate. Reaction R01086 (argH), as in step 3 of reaction sequence 45.

Reaction sequence 64 (genes listed for only part of it)
(1) UDP <=> dUDP. Reaction R02018 (nrdA, nrdB), as in step 7 of reaction sequence 16.
(2) dUDP <=> dUTP. Reaction R02331 (GNIT_1020), as in step 8 of reaction sequence 16.
(3) dUTP <=> dUMP. Reaction R02100. No gene is listed for this step.
(4) dUMP <=> dTMP. dUMP + 5,10-Methylenetetrahydrofolate <=> Dihydrofolate + dTMP (R02101, EC 2.1.1.45). Catalysed by thymidylate synthase: thyA (GNIT_0555). Alternatively: 5,10-Methylenetetrahydrofolate + dUMP + NADPH + H+ <=> Tetrahydrofolate + dTMP + NADP+ (R06613, EC 2.1.1.148). Catalysed by thymidylate synthase (FAD): thyX (GNIT_1810).
(5) dTMP <=> dTDP. ATP + dTMP <=> ADP + dTDP (R02094, EC 2.7.4.9). Catalysed by dTMP kinase: GNIT_1736.
(6) dTDP <=> dTTP. ATP + dTDP <=> ADP + dTTP (R02093, EC 2.7.4.6). Catalysed by nucleoside-diphosphate kinase: GNIT_1020.

Reaction sequence 65 (genes listed for only part of it)
(1) Glycine <=> L-Serine. 5,10-Methylenetetrahydrofolate + Glycine + H2O <=> Tetrahydrofolate + L-Serine (R00945, EC 2.1.2.1). Catalysed by glycine hydroxymethyltransferase: GNIT_1102.
(2) L-Serine <=> Hydroxypyruvate. Reaction R00588. No gene is listed for this step.
(3) Hydroxypyruvate <=> D-Glycerate. D-Glycerate + NAD+ <=> Hydroxypyruvate + NADH + H+ (R01388, EC 1.1.1.29). Catalysed by glycerate dehydrogenase: GNIT_0596.
(4) D-Glycerate <=> 2-Phospho-D-glycerate. Reaction R08572. No gene is listed for this step.
(5) 2-Phospho-D-glycerate <=> Phosphoenolpyruvate. Reaction R00658 (GNIT_2511), as in step 9 of reaction sequence 10.
(6) Phosphoenolpyruvate <=> Oxaloacetate. Reaction R00345 (ppc), as in step 3 of reaction sequence 57.
(7) Oxaloacetate <=> (S)-Malate. Reaction R00342 (mdh), as in step 10 of reaction sequence 4.
(8) (S)-Malate <=> L-Malyl-CoA. Reaction R01256. No gene is listed for this step.
(9) L-Malyl-CoA <=> Glyoxylate. Reaction R00473. No gene is listed for this step.
(10) Glyoxylate <=> Glycine. Reaction R00588. No gene is listed for this step.

Reaction sequence 66
(1) L-Valine <=> 3-Methyl-2-oxobutanoic acid. Reaction R01214 (ilvE), as in step 5 of reaction sequence 7.
(2) 3-Methyl-2-oxobutanoic acid <=> 2-Dehydropantoate. 5,10-Methylenetetrahydrofolate + 3-Methyl-2-oxobutanoic acid + H2O <=> Tetrahydrofolate + 2-Dehydropantoate (R01226, EC 2.1.2.11). Catalysed by 3-methyl-2-oxobutanoate hydroxymethyltransferase: panB (GNIT_0519).
(3) 2-Dehydropantoate <=> (R)-Pantoate. (R)-Pantoate + NADP+ <=> 2-Dehydropantoate + NADPH + H+ (R02472, EC 1.1.1.169). Catalysed by 2-dehydropantoate 2-reductase: apbA (GNIT_0263), apbA (GNIT_2282).
(4) New starting compound: L-Aspartate <=> beta-Alanine. L-Aspartate <=> beta-Alanine + CO2 (R00489, EC 4.1.1.15). Catalysed by glutamate decarboxylase: gadB (GNIT_2987).
(5) (R)-Pantoate + beta-Alanine <=> Pantothenate. ATP + (R)-Pantoate + beta-Alanine <=> AMP + Diphosphate + Pantothenate (R02473, EC 6.3.2.1). Catalysed by pantoate--beta-alanine ligase: panC (GNIT_0518).

Reaction sequence 67
(1) Sedoheptulose 7-phosphate <=> D-glycero-beta-D-manno-Heptose 7-phosphate (R05645, EC 5.3.1.28). Catalysed by D-sedoheptulose 7-phosphate isomerase: GNIT_0737, GNIT_2379.
(2) D-glycero-beta-D-manno-Heptose 7-phosphate <=> D-glycero-beta-D-manno-Heptose 1,7-bisphosphate. ATP + D-glycero-beta-D-manno-Heptose 7-phosphate <=> ADP + D-glycero-beta-D-manno-Heptose 1,7-bisphosphate (R05646, EC 2.7.1.167). Catalysed by D-beta-D-heptose 7-phosphate kinase / D-beta-D-heptose 1-phosphate adenosyltransferase: gmhC (GNIT_2573).
(3) D-glycero-beta-D-manno-Heptose 1,7-bisphosphate <=> D-glycero-beta-D-manno-Heptose 1-phosphate. D-glycero-beta-D-manno-Heptose 1,7-bisphosphate + H2O <=> D-glycero-beta-D-manno-Heptose 1-phosphate + Orthophosphate (R05647, EC 3.1.3.82). Catalysed by D-glycero-D-manno-heptose 1,7-bisphosphate phosphatase: gmhB (GNIT_1994).

This pathway is Metabolic pathways - Brumicola nitratireducens.
KEGG pathway gni01100
